palmitate biosynthesis II (type II fatty acid synthase) in an organism or community that the file does not name
Subsystem of filtered-Reactions.tbl (DriesClose/Validation-PaRMMoSaHN), a genome-scale metabolic model of an organism or community that the file does not name. It holds 33 reactions and 6 genes.

- H+ + NADH + But-2-enoyl-[acyl-carrier protein] → NAD + Butyryl-ACP in the cytosol. Butyryl-[acyl-carrier protein]:malonyl-CoA C-acyltransferase(decarboxylating, oxoacyl- and enoyl-reducing) (EC 1.3.1.9), encoded by KMAKEL_01520. KEGG R04429; MetaNetX MNXR108883.
- H+ + Butyryl-ACP + Malonyl-acyl-carrierprotein- → CO2 + ACP + 3-Oxohexanoyl-[acp] in the cytosol. butyryl-[acyl-carrier protein]:malonyl-[acyl-carrier-protein] C-acyltransferase (decarboxylating) (EC 2.3.1.179, 2.3.1.41), encoded by KMAKEL_15480 or KMAKEL_19550 or KMAKEL_19555. KEGG R04952; MetaNetX MNXR109245.
- H+ + NADH + (2E)-Tetradecenoyl-[acp] → NAD + Myristoyl-ACP in the cytosol. Tetradecanoyl-[acyl-carrier protein]:malonyl-CoA C-acyltransferase(decarboxylating, oxoacyl- and enoyl-reducing) (EC 1.3.1.9), encoded by KMAKEL_01520. KEGG R04966; MetaNetX MNXR109255.
- H+ + Myristoyl-ACP + Malonyl-acyl-carrierprotein- → CO2 + ACP + 3-oxohexadecanoyl-acp in the cytosol. Tetradecanoyl-[acyl-carrier protein]:malonyl-[acyl-carrier-protein] C-acyltransferase (decarboxylating) (EC 2.3.1.179, 2.3.1.41), encoded by KMAKEL_15480 or KMAKEL_19550 or KMAKEL_19555. KEGG R04968; MetaNetX MNXR109257.
- H+ + NADH + (2E)-Dodecenoyl-[acp] → NAD + Dodecanoyl-ACP in the cytosol. Dodecanoyl-[acyl-carrier protein]:malonyl-CoA C-acyltransferase(decarboxylating, oxoacyl- and enoyl-reducing) (EC 1.3.1.9), encoded by KMAKEL_01520. KEGG R04724; MetaNetX MNXR109080.
- H+ + Dodecanoyl-ACP + Malonyl-acyl-carrierprotein- → CO2 + ACP + 3-oxotetradecanoyl-acp in the cytosol. dodecanoyl-[acyl-carrier-protein]:malonyl-[acyl-carrier-protein] C-acyltransferase (decarboxylating) (EC 2.3.1.179, 2.3.1.41), encoded by KMAKEL_15480 or KMAKEL_19550 or KMAKEL_19555. KEGG R04726; MetaNetX MNXR109082.
- H2O + Dodecanoyl-ACP → H+ + ACP + ddca in the cytosol. Dodecanoyl-[acyl-carrier-protein] hydrolase (EC 3.1.2.21), encoded by KMAKEL_13390 or KMAKEL_19135. KEGG R04014; MetaNetX MNXR108591.
- H+ + NADH + (2E)-Octenoyl-[acp] → NAD + Octanoyl-ACP in the cytosol. Octanoyl-[acyl-carrier protein]:malonyl-CoA C-acyltransferase(decarboxylating, oxoacyl- and enoyl-reducing) (EC 1.3.1.9), encoded by KMAKEL_01520. KEGG R04958; MetaNetX MNXR109249.
- H+ + Octanoyl-ACP + Malonyl-acyl-carrierprotein- → CO2 + 3-oxodecanoyl-acp + ACP in the cytosol. Octanoyl-[acyl-carrier protein]:malonyl-[acyl-carrier-protein] C-acyltransferase (decarboxylating) (EC 2.3.1.179, 2.3.1.41), encoded by KMAKEL_15480 or KMAKEL_19550 or KMAKEL_19555. KEGG R04960; MetaNetX MNXR109251.
- H+ + NADH + (2E)-Hexenoyl-[acp] → NAD + Hexanoyl-ACP in the cytosol. Hexanoyl-[acyl-carrier protein]:malonyl-CoA C-acyltransferase(decarboxylating, oxoacyl- and enoyl-reducing) (EC 1.3.1.9), encoded by KMAKEL_01520. KEGG R04955; MetaNetX MNXR109246.
- H+ + Hexanoyl-ACP + Malonyl-acyl-carrierprotein- → CO2 + ACP + 3-oxooctanoyl-acp in the cytosol. hexanoyl-[acyl-carrier protein]:malonyl-[acyl-carrier-protein] C-acyltransferase (decarboxylating) (EC 2.3.1.179, 2.3.1.41), encoded by KMAKEL_15480 or KMAKEL_19550 or KMAKEL_19555. KEGG R04957; MetaNetX MNXR109248.
- H+ + NADH + (2E)-Decenoyl-[acp] → NAD + Decanoyl-ACP in the cytosol. Decanoyl-[acyl-carrier protein]:malonyl-CoA C-acyltransferase(decarboxylating, oxoacyl- and enoyl-reducing) (EC 1.3.1.9), encoded by KMAKEL_01520. KEGG R04961; MetaNetX MNXR109252.
- H+ + Decanoyl-ACP + Malonyl-acyl-carrierprotein- → CO2 + ACP + 3-oxododecanoyl-acp in the cytosol. Decanoyl-[acyl-carrier protein]:malonyl-[acyl-carrier-protein] C-acyltransferase (decarboxylating) (EC 2.3.1.179, 2.3.1.41), encoded by KMAKEL_15480 or KMAKEL_19550 or KMAKEL_19555. KEGG R04963; MetaNetX MNXR109254.
- H+ + NADH + (2E)-Hexadecenoyl-[acp] → NAD + hexadecanoyl-acp in the cytosol. Hexadecanoyl-[acyl-carrier protein]:malonyl-CoA C-acyltransferase(decarboxylating, oxoacyl- and enoyl-reducing) (EC 1.3.1.9), encoded by KMAKEL_01520. KEGG R04969; MetaNetX MNXR109258.
- H+ + NADH + trans-2,3-Dehydroacyl-[acyl-carrier protein] → NAD + Acyl-[acyl-carrier protein] in the cytosol. acyl-[acyl-carrier-protein]:NAD+ oxidoreductase (EC 1.3.1.9), encoded by KMAKEL_01520. KEGG R01403; MetaNetX MNXR106970.
- H+ + NADH + (2E)-Octadecenoyl-[acp] → NAD + Stearoyl-[acyl-carrier protein] in the cytosol. rxn07579 (EC 1.3.1.9), encoded by KMAKEL_01520. KEGG R07765; MetaNetX MNXR111353.
- H+ + Malonyl-acyl-carrierprotein- + cis-dec-3-enoyl-[acyl-carrier protein] → CO2 + ACP + 3-oxo-cis-dodec-5-enoyl-[acyl-carrier protein] in the cytosol. 3-oxoacyl-[acyl-carrier-protein] synthase (n-C12:1) (EC 2.3.1.179, 2.3.1.41), encoded by KMAKEL_15480 or KMAKEL_19550 or KMAKEL_19555.
- H+ + NADH + trans-3-cis-5-dodecenoyl-[acyl-carrier protein] ⇌ NAD + cis-dodec-5-enoyl-[acyl-carrier protein] in the cytosol. enoyl-[acyl-carrier-protein] reductase (NADH) (n-C12:1) (EC 1.3.1.9), encoded by KMAKEL_01520.
- H+ + Malonyl-acyl-carrierprotein- + cis-dodec-5-enoyl-[acyl-carrier protein] → CO2 + ACP + 3-oxo-cis-myristol-7-eoyl-[acyl-carrier protein] in the cytosol. 3-oxoacyl-[acyl-carrier-protein] synthase (n-C14:1) (EC 2.3.1.179, 2.3.1.41), encoded by KMAKEL_15480 or KMAKEL_19550 or KMAKEL_19555.
- H+ + NADH + trans-3-cis-7-myristoleoyl-[acyl-carrier protein] ⇌ NAD + Tetradecenoyl-ACP in the cytosol. enoyl-[acyl-carrier-protein] reductase (NADH) (n-C14:1) (EC 1.3.1.9), encoded by KMAKEL_01520.
- H+ + Malonyl-acyl-carrierprotein- + Tetradecenoyl-ACP → CO2 + ACP + 3-oxo-cis-palm-9-eoyl-[acyl-carrier protein] in the cytosol. 3-oxoacyl-[acyl-carrier-protein] synthase (n-C16:1) (EC 2.3.1.179, 2.3.1.41), encoded by KMAKEL_15480 or KMAKEL_19550 or KMAKEL_19555.
- H+ + NADH + (2E)-Hexadecenoyl-[acp] → NAD + Palmitoyl-ACP in the cytosol. trans hexadecenoyl-[acp] reductase (EC 1.3.1.9), encoded by KMAKEL_01520.
- H+ + Malonyl-acyl-carrierprotein- + Palmitoyl-ACP → CO2 + ACP + 3-Oxooctadecanoyl-[acyl-carrier protein] in the cytosol. 3-oxoacyl-[acyl-carrier-protein] synthase (n-C18:0) (EC 2.3.1.179, 2.3.1.41), encoded by KMAKEL_15480 or KMAKEL_19550 or KMAKEL_19555.
- H+ + NADH + trans-3-cis-9-palmitoleoyl-[acyl-carrier protein] ⇌ NAD + Hexadecenoyl-ACP in the cytosol. enoyl-[acyl-carrier-protein] reductase (NADH) (n-C16:1) (EC 1.3.1.9), encoded by KMAKEL_01520.
- H+ + Malonyl-acyl-carrierprotein- + Hexadecenoyl-ACP → CO2 + ACP + 3-oxo-cis-vacc-11-enoyl-[acyl-carrier protein] in the cytosol. 3-oxoacyl-[acyl-carrier-protein] synthase (n-C18:1) (EC 2.3.1.179, 2.3.1.41), encoded by KMAKEL_15480 or KMAKEL_19550 or KMAKEL_19555.
- H+ + NADH + trans-3-cis-11-vacceoyl-[acyl-carrier protein] ⇌ NAD + Octadecenoyl-ACP in the cytosol. enoyl-[acyl-carrier-protein] reductase (NADH) (n-C18:1) (EC 1.3.1.9), encoded by KMAKEL_01520.
- 12 H+ + 8 NADPH + 4 Malonyl-acyl-carrierprotein- + Iso-C6:0 ACP → 4 CO2 + 4 H2O + 8 NADP + 4 ACP + Iso-C14:0 ACP in the cytosol. b-ketoacyl synthetase (Iso-C14:0) (EC 2.3.1.179, 2.3.1.41), encoded by KMAKEL_15480 or KMAKEL_19550 or KMAKEL_19555.
- 12 H+ + 8 NADPH + 4 Malonyl-acyl-carrierprotein- + Iso-C7:0 ACP → 4 CO2 + 4 H2O + 8 NADP + 4 ACP + iso-C15:0 ACP in the cytosol. b-ketoacyl synthetase (Iso-C15:0) (EC 2.3.1.179, 2.3.1.41), encoded by KMAKEL_15480 or KMAKEL_19550 or KMAKEL_19555.
- 15 H+ + 10 NADPH + 5 Malonyl-acyl-carrierprotein- + Fatty Acid (n-C5:0 ACP) → 5 CO2 + 5 H2O + 10 NADP + 5 ACP + pentadecanoyl-ACP (n-C15:0ACP) in the cytosol. b-ketoacyl synthetase (C15:0) (EC 2.3.1.179, 2.3.1.41), encoded by KMAKEL_15480 or KMAKEL_19550 or KMAKEL_19555.
- 15 H+ + 10 NADPH + 5 Malonyl-acyl-carrierprotein- + Iso-C6:0 ACP → 5 CO2 + 5 H2O + 10 NADP + 5 ACP + Iso-C16:0 ACP in the cytosol. b-ketoacyl synthetase (Iso-C16:0) (EC 2.3.1.179, 2.3.1.41), encoded by KMAKEL_15480 or KMAKEL_19550 or KMAKEL_19555.
- 18 H+ + 12 NADPH + 6 Malonyl-acyl-carrierprotein- + Fatty Acid (n-C5:0 ACP) → 6 CO2 + 6 H2O + 12 NADP + 6 ACP + heptadecanoyl-ACP (n-C17:0ACP) in the cytosol. b-ketoacyl synthetase (C17:0) (EC 2.3.1.179, 2.3.1.41), encoded by KMAKEL_15480 or KMAKEL_19550 or KMAKEL_19555.
- H+ + Malonyl-acyl-carrierprotein- → CO2 + Acetyl-ACP in the cytosol. MALONYL-ACPDECARBOX-RXN (EC 2.3.1.179, 2.3.1.41), encoded by KMAKEL_15480 or KMAKEL_19550 or KMAKEL_19555.
- H+ + Malonyl-acyl-carrierprotein- + Acetyl-ACP → CO2 + ACP + Acetoacetyl-ACP in the cytosol. Acyl-[acyl-carrier-protein]:malonyl-[acyl-carrier-protein] C-acyltransferase (decarboxylating) (EC 2.3.1.179, 2.3.1.41), encoded by KMAKEL_15480 or KMAKEL_19550 or KMAKEL_19555. KEGG R04355; MetaNetX MNXR100912.